Pathway: Aminobenzoate degradation - Agrobacterium sp. RAC06
KEGG pathway agc00627
Organism: Agrobacterium sp. RAC06 (Prokaryotes > Bacteria > Alphaproteobacteria > Agrobacterium)
The steps and any description are KEGG's general ones. This genome's genes are matched to them by orthology.
Class: Metabolism > Xenobiotics biodegradation and metabolism

Reactions
  Vanillate => 3,4-Dihydroxybenzoate. Vanillate + Oxygen + NADH + H+ <=> 3,4-Dihydroxybenzoate + NAD+ + H2O + Formaldehyde (R05274, EC 1.14.13.82). Catalysed by vanillate monooxygenase: BSY240_3610; vanillate monooxygenase ferredoxin subunit: BSY240_3612.
  4-Hydroxybenzaldehyde => 4-Hydroxybenzoate. 4-Hydroxybenzaldehyde + NAD+ + H2O <=> 4-Hydroxybenzoate + NADH + H+ (R01293, EC 1.2.1.28). Catalysed by benzaldehyde dehydrogenase (NAD): BSY240_7.
  Benzaldehyde => Benzoate. Benzaldehyde + NAD+ + H2O <=> Benzoate + NADH + H+ (R01419, EC 1.2.1.28). Catalysed by benzaldehyde dehydrogenase (NAD): BSY240_7.
  Phenol => 4-Hydroxybenzoate. 4-Hydroxybenzoate <=> Phenol + CO2 (R01238, EC 4.1.1.61). Catalysed by flavin prenyltransferase: BSY240_91.
  Crotonoyl-CoA => (S)-3-Hydroxybutanoyl-CoA. (S)-3-Hydroxybutanoyl-CoA <=> Crotonoyl-CoA + H2O (R03026, EC 4.2.1.17). Catalysed by enoyl-CoA hydratase: BSY240_2448.
  Benzonitrile => Benzamide. Benzonitrile + H2O <=> Benzamide (R05596, EC 4.2.1.84). Catalysed by nitrile hydratase subunit alpha: nthA (BSY240_266); nitrile hydratase subunit beta: nthB (BSY240_267).
  Benzamide => Benzoate. Benzamide + H2O <=> Benzoate + Ammonia (R05590, EC 3.5.1.4). Catalysed by amidase: BSY240_3829, BSY240_4421, BSY240_4457.
